Nucleotides in an organism or community that the file does not name
Subsystem of SRR9222483.asm1 (Gibbons-Lab/2021_microbiome_course_data), a genome-scale metabolic model of an organism or community that the file does not name. It holds 7 reactions and 7 genes.
The model file names no subsystems; reactions are grouped by the subsystem or pathway that their identifiers have in BiGG, VMH, KEGG or MetaCyc, so a group may be only a fragment of its pathway.

1. Adenylate kinase (d form)
   DAMP + DATP ⇌ 2 DADP  (cytosol)
   Genes: k141_54_178
   MetaNetX MNXR95454

2. 3'-Phospho-5'-adenylyl sulfate 3'-phosphohydrolase, EC 3.1.3.7
   H2O + 3'-Phosphoadenylyl sulfate → Adenosine 5'-phosphosulfate + Phosphate  (cytosol)
   Genes: k141_107_50
   KEGG R00508; MetaNetX MNXR96322

3. Adenylate kinase
   CMP + CTP ⇌ 2 CDP  (cytosol)
   Genes: k141_54_178
   MetaNetX MNXR96876

4. Adenylate kinase
   CTP + DCMP ⇌ CDP + DCDP  (cytosol)
   Genes: k141_54_178
   MetaNetX MNXR97054

5. Nucleoside-diphosphatase (dUDP), EC 3.6.1.23
   DUDP + H2O → DUMP + H+ + Phosphate  (cytosol)
   Genes: k141_206_56
   MetaNetX MNXR101932

6. Nucleoside-diphosphate kinase (ATP dIDP), EC 2.7.4.6
   ATP + DIDP; 2'-deoxyinosine-5'-diphosphate(3-) ⇌ ADP + DITP(4-)  (cytosol)
   Genes: k141_104_23 or k141_54_178
   Rhea 30939, 30940; KEGG R03530; MetaNetX MNXR101934

7. Sulfate adenylyltransferase, EC 2.7.7.4
   ATP + H+ + Sulfate → Adenosine 5'-phosphosulfate + Diphosphate  (cytosol)
   Genes: k141_107_48 or (k141_187_1 and k141_187_2)
   Rhea 18133, 18134; KEGG R00529; MetaNetX MNXR104240

Genes: k141_54_178, k141_107_50, k141_206_56, k141_104_23, k141_107_48, k141_187_1, k141_187_2